CL_bin_11_pep (JianfengLiu1/Biohydrogen_GEMs_iMeta): Nitrogen metabolism
Organism: an organism or community that the file does not name
3 reactions and 2 genes.
The model file names no subsystems; reactions are grouped by the subsystem or pathway that their identifiers have in BiGG, VMH, KEGG or MetaCyc, so a group may be only a fragment of its pathway.

reaction | equation | compartment | EC | gene rule | PMID
Glycine cleavage system, cytosol | CO2 + 5,10-Methylenetetrahydrofolate + NADH + Ammonium => Glycine + NAD+ + 5,6,7,8-Tetrahydrofolate | cytosol | 1.4.4.2, 1.8.1.4, 2.1.2.10 | CL_bin_11_GM001846 | -
Nitrite Reductase (Ubiquinole-8, periplasm) | 2 H+ [periplasm] + Nitrite [periplasm] + 3 Ubiquinol-8 [cytosol] => 2 H2O [periplasm] + Ammonium [periplasm] + 3 Ubiquinone-8 [cytosol] | several | - | - | -
Nitrite Reductase (Menaquinole-8, periplasm) | 2 H+ [periplasm] + 3 Menaquinol 8 [cytosol] + Nitrite [periplasm] => 2 H2O [periplasm] + 3 Menaquinone 8 [cytosol] + Ammonium [periplasm] | several | - | CL_bin_11_GM000588 | -

Genes: CL_bin_11_GM001846, CL_bin_11_GM000588